Cardiolipin Biosynthesis CL(a-15:0/16:0/16:0/i-18:0) (SMP0234894)

Organism: Homo sapiens
Category: Metabolite Pathway / Metabolic

Summary
Cardiolipin (CL) is an important component of the inner mitochondrial membrane where it constitutes about 20% of the total lipid composition. It is essential for the optimal function of numerous enzymes that are involved in mitochondrial energy metabolism (Wikipedia). Cardiolipin biosynthesis occurs mainly in the mitochondria, but there also exists an alternative synthesis route for CDP-diacylglycerol that takes place in the endoplasmic reticulum. This second route may supplement this pathway. All membrane-localized enzymes are coloured dark green in the image. First, dihydroxyacetone phosphate (or glycerone phosphate) from glycolysis is used by the cytosolic enzyme glycerol-3-phosphate dehydrogenase [NAD(+)] to synthesize sn-glycerol 3-phosphate. Second, the mitochondrial outer membrane enzyme glycerol-3-phosphate acyltransferase esterifies an acyl-group to the sn-1 position of sn-glycerol 3-phosphate to form 1-acyl-sn-glycerol 3-phosphate (lysophosphatidic acid or LPA). Third, the enzyme 1-acyl-sn-glycerol-3-phosphate acyltransferase converts LPA into phosphatidic acid (PA or 1,2-diacyl-sn-glycerol 3-phosphate) by esterifying an acyl-group to the sn-2 position of the glycerol backbone. PA is then transferred to the inner mitochondrial membrane to continue cardiolipin synthesis. Fourth, magnesium-dependent phosphatidate cytidylyltransferase catalyzes the conversion of PA into CDP-diacylglycerol. Fifth, CDP-diacylglycerol--glycerol-3-phosphate 3-phosphatidyltransferase synthesizes phosphatidylglycerophosphate (PGP). Sixth, phosphatidylglycerophosphatase and protein-tyrosine phosphatase dephosphorylates PGP to form phosphatidylglycerol (PG). Last, cardiolipin synthase catalyzes the synthesis of cardiolipin by transferring a phosphatidyl group from a second CDP-diacylglycerol to PG. It requires a divalent metal cation cofactor.

Reactions among these elements
1. Dihydroxyacetone phosphate + NADH => Glycerol 3-phosphate + NAD; catalysed by Glycerol-3-phosphate dehydrogenase [NAD(+)], cytoplasmic (GPD1)

Proteins
Glycerol-3-phosphate dehydrogenase [NAD(+)], cytoplasmic (GPD1, P21695); 1-Acyl-sn-glycerol-3-phosphate acyltransferase epsilon (AGPAT5, Q9NUQ2); Phosphatidate cytidylyltransferase 2 (CDS2, O95674); CDP-diacylglycerol--glycerol-3-phosphate 3-phosphatidyltransferase, mitochondrial (PGS1, Q32NB8); Phosphatidylglycerophosphatase and protein-tyrosine phosphatase 1 (PTPMT1, Q8WUK0); Cardiolipin synthase (CRLS1, Q9UJA2); Glycerol-3-phosphate acyltransferase

Genes in the diagram
GPAM

Metabolites
Anteisopentadecanoyl-CoA; Coenzyme A; Cytidine monophosphate; Cytidine triphosphate; Dihydroxyacetone phosphate; Glycerol 3-phosphate; Hydrogen Ion; NAD; NADH; PG(16:0/16:0); Phosphate; Pyrophosphate; Water

References
PMID 16678169, PMID 21173190, PMID 22409430, PMID 18238778, PMID 24549054, PMID 7772607, PMID 14702039, PMID 17974005